metacyc_16_0_correct_with_REVERSE (sthiele/pyasp): dehydrophos biosynthesis
Organism: an organism or community that the file does not name
7 reactions.
The model file names no subsystems; reactions are grouped by the subsystem or pathway that their identifiers have in BiGG, VMH, KEGG or MetaCyc, so a group may be only a fragment of its pathway.

1. 1-hydroxy-2-phosphorylethylphosphonate dehydrogenase
   1-hydroxy-2-phosphorylethylphosphonate: C2H5O8P2 + NAD+: C21H26N7O14P2 => 1-oxo-2-phosphorylethylphosphonate: C2H2O8P2 + NADH: C21H27N7O14P2 + 2 H+: H  (CCO-CYTOSOL)

2. 1-oxo-2-phosphorylethylphosphonate transaminase
   1-oxo-2-phosphorylethylphosphonate: C2H2O8P2 + L-glutamate: C5H8NO4 => 1-amino-2-phosphorylethylphosphonate: C2H6NO7P2 + 2-oxoglutarate: C5H4O5  (CCO-CYTOSOL)

3. 1-amino-2-phosphorylethylphosphonate leucinyltransferase
   1-amino-2-phosphorylethylphosphonate: C2H6NO7P2 + L-leucyl-tRNAleu: => [1-(2-amino-4-methylpentanamido)ethenyl]phosphonate: C8H17N2O4P + phosphate: HO4P + tRNAleu:  (CCO-CYTOSOL)

4. [1-(2-amino-4-methylpentanamido)ethenyl]phosphonate glycyltransferase
   [1-(2-amino-4-methylpentanamido)ethenyl]phosphonate: C8H17N2O4P + glycyl-tRNAgly: => desmethyl dehydrophos: C10H19N3O5P + tRNAgly:  (CCO-CYTOSOL)

5. phosphonate O-methyltransferase
   desmethyl dehydrophos: C10H19N3O5P + S-adenosyl-L-methionine: C15H23N6O5S => dehydrophos: C11H22N3O5P + S-adenosyl-L-homocysteine: C14H20N6O5S  (CCO-CYTOSOL)

6. 2-hydroxyethylphosphonate 1-hydroxylase
   2-hydroxyethylphosphonate: C2H6O4P + 2-oxoglutarate: C5H4O5 + oxygen: O2 => 1,2-dihydroxyethylphosphonate: C2H6O5P + succinate: C4H4O4 + CO2: CO2  (CCO-CYTOSOL)

7. 1,2-dihydroxyethylphosphonate kinase
   1,2-dihydroxyethylphosphonate: C2H6O5P + ATP: C10H12N5O13P3 => H+: H + 1-hydroxy-2-phosphorylethylphosphonate: C2H5O8P2 + ADP: C10H12N5O10P2  (CCO-CYTOSOL)